One carbon pool by folate in an organism or community that the file does not name
Subsystem of Model Exported from COBRA Toolbox (jzavorskas/GCB_Diatom), a genome-scale metabolic model of an organism or community that the file does not name. It holds 8 reactions and 3 genes.

- NADP + 5-10-Methylenetetrahydrofolate → NADPH + 5-10-Methenyltetrahydrofolate in the vegetative cytoplasm. 5,10-methylenetetrahydrofolate:NADP+ oxidoreductase (EC 1.5.1.5), encoded by A3776_RS23070.
- H2O + 5-10-Methenyltetrahydrofolate ⇌ H+ + 10-Formyltetrahydrofolate in the vegetative cytoplasm. 5,10-Methenyltetrahydrofolate 5-hydrolase(decyclizing) (EC 3.5.4.9), encoded by A3776_RS23070.
- ATP + 5-Formyltetrahydrofolate → ADP + Phosphate + 5-10-Methenyltetrahydrofolate in the vegetative cytoplasm. 5-Formyltetrahydrofolate cyclo-ligase (ADP-forming) (EC 6.3.3.2), encoded by A3776_RS00680.
- NADPH + H+ + 5-10-Methylenetetrahydrofolate → NADP + 5-Methyltetrahydrofolate in the vegetative cytoplasm. 5-methyltetrahydrofolate:NAD+ oxidoreductase (EC 1.5.1.20), encoded by A3776_RS03780.
- NADP + 5-10-Methylenetetrahydrofolate → NADPH + 5-10-Methenyltetrahydrofolate in the heterocyst cytoplasm. 5,10-methylenetetrahydrofolate:NADP+ oxidoreductase (EC 1.5.1.5), encoded by A3776_RS23070.
- H2O + 5-10-Methenyltetrahydrofolate ⇌ H+ + 10-Formyltetrahydrofolate in the heterocyst cytoplasm. 5,10-Methenyltetrahydrofolate 5-hydrolase(decyclizing) (EC 3.5.4.9), encoded by A3776_RS23070.
- ATP + 5-Formyltetrahydrofolate → ADP + Phosphate + 5-10-Methenyltetrahydrofolate in the heterocyst cytoplasm. 5-Formyltetrahydrofolate cyclo-ligase (ADP-forming) (EC 6.3.3.2), encoded by A3776_RS00680.
- H+ + NADPH + 5-10-Methylenetetrahydrofolate → NADP + 5-Methyltetrahydrofolate in the heterocyst cytoplasm. 5-methyltetrahydrofolate:NAD+ oxidoreductase (EC 1.5.1.20), encoded by A3776_RS03780.